One subsystem of iAF1260_with_groups (cnapy-org/metabolic-pathway-maps), a genome-scale metabolic model of Escherichia coli str. K-12 substr. MG1655: 20 reactions and 22 genes.

- L-Serine + ATP + TRNA(Ser) => Diphosphate + L-Seryl-tRNA(Ser) + AMP in the cytosol. Seryl-tRNA synthetase (EC 6.1.1.11), encoded by serS [b0893].
- L-Arginine + ATP + TRNA(Arg) => Diphosphate + L-Arginyl-tRNA(Arg) + AMP in the cytosol. Arginyl-tRNA synthetase (EC 6.1.1.19), encoded by argS [b1876].
- L-Tryptophan + TRNA(Trp) + ATP => Diphosphate + L-Tryptophanyl-tRNA(Trp) + AMP in the cytosol. Tryptophanyl-tRNA synthetase (EC 6.1.1.2), encoded by trpS [b3384].
- L-Leucine + ATP + TRNA(Leu) => Diphosphate + L-Leucyl-tRNA(Leu) + AMP in the cytosol. Leucyl-tRNA synthetase (EC 6.1.1.4), encoded by leuS [b0642].
- Glycine + TRNA(Gly) + ATP => Diphosphate + Glycyl-tRNA(Gly) + AMP in the cytosol. Glycyl-tRNA synthetase (EC 6.1.1.14), encoded by glyS [b3559] and glyQ [b3560].
- TRNA(Met) + ATP + L-Methionine => Diphosphate + L-Methionyl-tRNA (Met) + AMP in the cytosol. Methionyl-tRNA synthetase (EC 6.1.1.10), encoded by metG [b2114].
- L-Methionyl-tRNA (Met) + 10-Formyltetrahydrofolate => 5,6,7,8-Tetrahydrofolate + H+ + N-Formylmethionyl-tRNA in the cytosol. Methionyl-tRNA formyltransferase (EC 2.1.2.9), encoded by fmt [b3288].
- L-Serine + TRNA(SeCys) + ATP => Diphosphate + L-Seryl-tRNA(Sec) + AMP in the cytosol. Seryl-tRNA synthetase (selenocystein) (EC 6.1.1.11), encoded by serS [b0893].
- L-Seryl-tRNA(Sec) + Selenophosphate => H+ + L-Selenocysteinyl-tRNA(Sec) + Phosphate in the cytosol. Selenocysteine synthase (EC 2.9.1.1), encoded by selA [b3591].
- TRNA(Phe) + ATP + L-Phenylalanine => Diphosphate + L-Phenylalanyl-tRNA(Phe) + AMP in the cytosol. Phenylalanyl-tRNA synthetase (EC 6.1.1.20), encoded by pheS [b1714] and pheT [b1713].
- L-Alanine + TRNA(Ala) + ATP => Diphosphate + L-Alanyl-tRNA(Ala) + AMP in the cytosol. Alanyl-tRNA synthetase (EC 6.1.1.7), encoded by alaS [b2697].
- L-Threonine + TRNA(Thr) + ATP => Diphosphate + L-Threonyl-tRNA(Thr) + AMP in the cytosol. Threonyl-tRNA synthetase (EC 6.1.1.3), encoded by thrS [b1719].
- L-Proline + TRNA(Pro) + ATP => Diphosphate + L-Prolyl-tRNA(Pro) + AMP in the cytosol. Prolyl-tRNA synthetase (EC 6.1.1.15), encoded by proS [b0194].
- L-Aspartate + ATP + TRNA(Asp) => Diphosphate + L-Aspartyl-tRNA(Asp) + AMP in the cytosol. Aspartyl-tRNA synthetase (EC 6.1.1.12, 6.1.1.23), encoded by aspS [b1866].
- L-Asparagine + TRNA(Asn) + ATP => Diphosphate + L-Asparaginyl-tRNA(Asn) + AMP in the cytosol. Asparaginyl-tRNA synthetase (EC 6.1.1.22), encoded by asnS [b0930].
- L-Isoleucine + ATP + TRNA(Ile) => Diphosphate + L-Isoleucyl-tRNA(Ile) + AMP in the cytosol. Isoleucyl-tRNA synthetase (EC 6.1.1.5), encoded by ileS [b0026].
- TRNA(Gln) + L-Glutamine + ATP => Diphosphate + L-Glutaminyl-tRNA(Gln) + AMP in the cytosol. Glutaminyl-tRNA synthetase (EC 6.1.1.18), encoded by glnS [b0680].
- TRNA(Cys) + L-Cysteine + ATP => Diphosphate + L-Cysteinyl-tRNA(Cys) + AMP in the cytosol. Cysteinyl-tRNA synthetase (EC 6.1.1.15, 6.1.1.16), encoded by cysS [b0526].
- TRNA(Lys) + ATP + L-Lysine => Diphosphate + L-Lysine-tRNA (Lys) + AMP in the cytosol. Lysyl-tRNA synthetase (EC 6.1.1.6), encoded by lysS [b2890] or lysU [b4129].
- L-Histidine + TRNA(His) + ATP => Diphosphate + L-Histidyl-tRNA(His) + AMP in the cytosol. Histidyl-tRNA synthetase (EC 6.1.1.21), encoded by hisS [b2514].

Genes: serS, argS, trpS, leuS, glyS, glyQ, metG, pheS, pheT, alaS, fmt, thrS, proS, selA, aspS, asnS, ileS, glnS, cysS, lysS, lysU, hisS

Subsystem: tRNA Charging